One subsystem of iAF1260_with_groups (cnapy-org/metabolic-pathway-maps), a genome-scale metabolic model of Escherichia coli str. K-12 substr. MG1655: 68 reactions and 47 genes.

reaction | equation | compartment | EC | gene rule | PMID
Rhamanosyl-N-acetylglucosamyl-undecaprenyl diphosphate O-acetyltransferase (LPS O16 antigen biosynthesis) | Acetyl-CoA + Rhamanosyl-N-acetylglucosamyl-undecaprenyl diphosphate => CoA + O-acetyl-rhamanosyl-N-acetylglucosamyl-undecaprenyl diphosphate | cytosol | - | wbbJ [b2033] | -
Glucosyltransferase I (LPS O16 antigen biosynthesis) | UDPglucose + O-acetyl-rhamanosyl-N-acetylglucosamyl-undecaprenyl diphosphate => UDP + H+ + Glucosyl-O-acetyl-rhamanosyl-N-acetylglucosamyl-undecaprenyl diphosphate | cytosol | - | wbbK [b2032] | -
Galactofuranosyltransferase (LPS O16 antigen biosynthesis) | UDP-D-galacto-1,4-furanose + Glucosyl-O-acetyl-rhamanosyl-N-acetylglucosamyl-undecaprenyl diphosphate => UDP + Galactofuranosyl-glucosyl-O-acetyl-rhamanosyl-N-acetylglucosamyl-undecaprenyl diphosphate + H+ | cytosol | - | wbbI [b2034] | -
Glucosyltransferase II (LPS O16 antigen biosynthesis) | Galactofuranosyl-glucosyl-O-acetyl-rhamanosyl-N-acetylglucosamyl-undecaprenyl diphosphate + UDPglucose => UDP + H+ + O16 antigen undecaprenyl diphosphate | cytosol | - | - | -
O16 antigen (flippase, cytoplasm to periplasm) | O16 antigen undecaprenyl diphosphate [cytosol] => O16 antigen undecaprenyl diphosphate [periplasm] | several | - | rfbX [b2037] | -
O16 antigen polymerase (periplasm) | (O16 antigen)x3 undecaprenyl diphosphate + O16 antigen undecaprenyl diphosphate => H+ + (O16 antigen)x4 undecaprenyl diphosphate + Undecaprenyl diphosphate | periplasm | - | wzzB [b2027] and wbbH [b2035] | -
O16 anitgen (x4) ligase (periplasm) | Core oligosaccharide lipid A + (O16 antigen)x4 undecaprenyl diphosphate => H+ + Undecaprenyl diphosphate + (O16 antigen)x4 core oligosaccharide lipid A | periplasm | - | waaL [b3622] | -
O16 antigen (x4) core oligosaccharide lipid A transport (periplasm to extracellular) | (O16 antigen)x4 core oligosaccharide lipid A [periplasm] => (O16 antigen)x4 core oligosaccharide lipid A [extracellular space] | several | - | - | -
O16 antigen polymerase (periplasm) | (O16 antigen)x2 undecaprenyl diphosphate + O16 antigen undecaprenyl diphosphate => H+ + Undecaprenyl diphosphate + (O16 antigen)x3 undecaprenyl diphosphate | periplasm | - | wzzB [b2027] and wbbH [b2035] | -
O16 antigen polymerase (periplasm) | 2 O16 antigen undecaprenyl diphosphate => H+ + Undecaprenyl diphosphate + (O16 antigen)x2 undecaprenyl diphosphate | periplasm | - | wzzB [b2027] and wbbH [b2035] | -
3-deoxy -D-manno-octulosonic -acid 8-phosphate synthase | H2O + Phosphoenolpyruvate + D-Arabinose 5-phosphate => Phosphate + 3-Deoxy-D-manno-octulosonate 8-phosphate | cytosol | 2.5.1.55 | kdsA [b1215] | -
3-deoxy-manno-octulosonate-8-phosphatase | H2O + 3-Deoxy-D-manno-octulosonate 8-phosphate => 3-Deoxy-D-manno-2-octulosonate + Phosphate | cytosol | 3.1.3.45 | kdsC [b3198] | -
3-deoxy-manno-octulosonate cytidylyltransferase | 3-Deoxy-D-manno-2-octulosonate + CTP => Diphosphate + CMP-3-deoxy-D-manno-octulosonate | cytosol | 2.7.7.38 | kdsB [b0918] | -
3-deoxy-D-manno-octulosonic acid transferase | CMP-3-deoxy-D-manno-octulosonate + KDO-lipid IV(A) => H+ + KDO(2)-lipid IV(A) + CMP | cytosol | 2.4.99.13 | waaA [b3633] | -
Endotoxin Synthesis (palmitoleoyl ACP) | KDO(2)-lipid IV(A) + Cis-hexadec-9-enoyl-[acyl-carrier protein] (n-C16:1) => Acyl carrier protein + KDO(2)-lipid IV(A) with palmitoleoyl | cytosol | - | lpxP [b2378] | -
UDP-N-acetylglucosamine acyltransferase | UDP-N-acetyl-D-glucosamine + (R)-3-Hydroxytetradecanoyl-[acyl-carrier protein] <=> Acyl carrier protein + UDP-3-O-(3-hydroxytetradecanoyl)-N-acetylglucosamine | cytosol | 2.3.1.129 | acpP [b1094] and lpxA [b0181] | -
UDP-3-O-acetylglucosamine deacetylase | H2O + UDP-3-O-(3-hydroxytetradecanoyl)-N-acetylglucosamine => Acetate + UDP-3-O-(3-hydroxytetradecanoyl)-D-glucosamine | cytosol | 3.5.1.108 | lpxC [b0096] | -
UDP-3-O-(3-hydroxymyristoyl)glucosamine acyltransferase | (R)-3-Hydroxytetradecanoyl-[acyl-carrier protein] + UDP-3-O-(3-hydroxytetradecanoyl)-D-glucosamine => Acyl carrier protein + UDP-2,3-bis(3-hydroxytetradecanoyl)glucosamine + H+ | cytosol | 2.3.1.191 | lpxD [b0179] | -
Lipid A disaccaride synthase | 2,3-Bis(3-hydroxytetradecanoyl)-beta-D-glucosaminyl 1-phosphate + UDP-2,3-bis(3-hydroxytetradecanoyl)glucosamine => Lipid A Disaccharide + UDP + H+ | cytosol | 2.4.1.182 | lpxB [b0182] | -
Tetraacyldisaccharide 4'kinase | Lipid A Disaccharide + ATP => ADP + H+ + 2,3,2'3'-Tetrakis(beta-hydroxymyristoyl)-D-glucosaminyl-1,6-beta-D-glucosamine 1,4'-bisphosphate | cytosol | 2.7.1.130 | lpxK [b0915] | -
3-deoxy-D-manno-octulosonic acid transferase | 2,3,2'3'-Tetrakis(beta-hydroxymyristoyl)-D-glucosaminyl-1,6-beta-D-glucosamine 1,4'-bisphosphate + CMP-3-deoxy-D-manno-octulosonate => KDO-lipid IV(A) + CMP + H+ | cytosol | 2.4.99.12 | waaA [b3633] | -
UDP-sugar hydrolase | H2O + UDP-2,3-bis(3-hydroxytetradecanoyl)glucosamine => 2 H+ + UMP + 2,3-Bis(3-hydroxytetradecanoyl)-beta-D-glucosaminyl 1-phosphate | cytosol | 3.6.1.54 | lpxH [b0524] | -
Endotoxin Synthesis (myristoyl transferase) | Myristoyl-ACP (n-C14:0ACP) + KDO(2)-lipid IV(A) with palmitoleoyl => Acyl carrier protein + Cold adapted KDO(2)-lipid (A) | cytosol | - | lpxM [b1855] | -
Lipid (cold) A transport via ABC system (periplasm) | H2O [cytosol] + Cold adapted KDO(2)-lipid (A) [cytosol] + ATP [cytosol] => Phosphate [cytosol] + Cold adapted KDO(2)-lipid (A) [periplasm] + ADP [cytosol] + H+ [cytosol] | several | - | msbA [b0914] | -
Cold lipid A transport via vector (periplasm to extracellular) | Cold adapted KDO(2)-lipid (A) [periplasm] => Cold adapted KDO(2)-lipid (A) [extracellular space] | several | - | - | -
Endotoxin Synthesis (lauroyl transferase) | KDO(2)-lipid IV(A) + Dodecanoyl-ACP (n-C12:0ACP) => Acyl carrier protein + KDO(2)-lipid IV(A) with laurate | cytosol | 2.3.1.241 | lpxL [b1054] | -
Endotoxin Synthesis (myristoyl transferase) | KDO(2)-lipid IV(A) with laurate + Myristoyl-ACP (n-C14:0ACP) => Acyl carrier protein + KDO(2)-lipid (A) | cytosol | 2.3.1.243 | lpxM [b1855] | -
Heptosyltransferase I (LPS core synthesis) | ADP-L-glycero-D-manno-heptose + KDO(2)-lipid (A) => H+ + ADP + Heptosyl-kdo2-lipidA | cytosol | 2.4 | waaC [b3621] | -
Heptosyltransferase II (LPS core synthesis) | ADP-L-glycero-D-manno-heptose + Heptosyl-kdo2-lipidA => Heptosyl-heptosyl-kdo2-lipidA + ADP + H+ | cytosol | 2 | waaF [b3620] | -
LPS heptose kinase I (LPS core synthesis) | Heptosyl-heptosyl-kdo2-lipidA + ATP => Phospho-heptosyl-heptosyl-kdo2-lipidA + H+ + ADP | cytosol | - | waaP [b3630] | -
Heptosyltransferase III (LPS core synthesis) | ADP-L-glycero-D-manno-heptose + Phospho-heptosyl-heptosyl-kdo2-lipidA => H+ + ADP + Heptosyl-phospho-heptosyl-heptosyl-kdo2-lipidA | cytosol | - | waaQ [b3632] | -
LPS heptose kinase II (LPS core synthesis) | ATP + Heptosyl-phospho-heptosyl-heptosyl-kdo2-lipidA => ADP + H+ + Phospho-heptosyl-phospho-heptosyl-heptosyl-kdo2-lipidA | cytosol | - | waaY [b3625] | -
3-deoxy-D-manno-octulosonic acid transferase III (LPS core biosynthesis) | CMP-3-deoxy-D-manno-octulosonate + Phospho-heptosyl-phospho-heptosyl-heptosyl-kdo2-lipidA => H+ + CMP + Kdo-phospho-heptosyl-phospho-heptosyl-heptosyl-kdo2-lipidA | cytosol | - | waaZ [b3624] | -
Rhamnosyltransferase I (LPS core biosynthesis) | DTDP-L-rhamnose + Kdo-phospho-heptosyl-phospho-heptosyl-heptosyl-kdo2-lipidA => H+ + DTDP + Inner core oligosaccharide lipid A (E coli) | cytosol | - | waaS [b3629] | -
Glucosyltransferase I (LPS core synthesis) | Inner core oligosaccharide lipid A (E coli) + UDPglucose => Glucosyl-inner core oligosaccharide lipid A + UDP + H+ | cytosol | - | waaG [b3631] | -
Galactosyltransferase I (LPS core synthesis) | Glucosyl-inner core oligosaccharide lipid A + UDPglucose => UDP + H+ + Galactosyl-glucosyl-inner core oligosaccharide lipid A | cytosol | - | waaB [b3628] | -
Glucosyltransferase II (LPS core synthesis) | UDPglucose + Galactosyl-glucosyl-inner core oligosaccharide lipid A => Glucosyl-galactosyl-glucosyl-inner core oligosaccharide lipid A + UDP + H+ | cytosol | - | waaO [b3627] | -
Glucosyltransferase III (LPS core synthesis) | Glucosyl-galactosyl-glucosyl-inner core oligosaccharide lipid A + UDPglucose => UDP + H+ + Glucosyl-glucosyl-galactosyl-glucosyl-inner core oligosaccharide lipid A | cytosol | - | waaJ [b3626] | -
Heptosyltransferase IV (LPS core synthesis) | ADP-L-glycero-D-manno-heptose + Glucosyl-glucosyl-galactosyl-glucosyl-inner core oligosaccharide lipid A => H+ + ADP + Core oligosaccharide lipid A | cytosol | 2.4.1.56 | waaU [b3623] | -
Core oligosaccharide lipid A transport via ABC system (periplasm) | Core oligosaccharide lipid A [cytosol] + H2O [cytosol] + ATP [cytosol] => Core oligosaccharide lipid A [periplasm] + Phosphate [cytosol] + ADP [cytosol] + H+ [cytosol] | several | - | msbA [b0914] | -
Core oligosaccharide lipid A transport via vector (periplasm to extracellular) | Core oligosaccharide lipid A [periplasm] => Core oligosaccharide lipid A [extracellular space] | several | - | - | -
Core oligosaccharide lipid A:hexadecanoate transferase (n-C16:0) (extracellular membrane) | Core oligosaccharide lipid A + Hexadecanoate (n-C16:0) + H+ => Hepta-acylated core oligosaccharide lipid A (E. coli) + H2O | extracellular space | - | pagP [b0622] | -
4-amino-4-deoxy-L-arabinotransferase (LPS lipid A modification, periplasmic face of membrane)) | Core oligosaccharide lipid A + Undecaprenyl phosphate-4-amino-4-deoxy-L-arabinose => Undecaprenyl phosphate + 4-Amino-4-deoxy-L-arabinose modified core oligosaccharide lipid A | periplasm | - | arnT [b2257] | -
Arabinose modified core oligosaccharide lipid A transport via vector (periplasm to extracellular) | 4-Amino-4-deoxy-L-arabinose modified core oligosaccharide lipid A [periplasm] => 4-Amino-4-deoxy-L-arabinose modified core oligosaccharide lipid A [extracellular space] | several | - | - | -
Undecaprenyl phosphate transport (cytoplasm to periplasm) | Undecaprenyl phosphate [periplasm] => Undecaprenyl phosphate [cytosol] | several | - | - | -
Undecaprenyl phosphate-L-Ara4FN transferase | Undecaprenyl phosphate + Uridine 5''-diphospho-{beta}-4-deoxy-4-formamido-L-arabinose => UDP + Undecaprenyl phosphate-4-amino-4-formyl-L-arabinose | cytosol | - | arnC [b2254] | -
Undecaprenyl phosphate-L-Ara4FN formylase | H2O + Undecaprenyl phosphate-4-amino-4-formyl-L-arabinose => Undecaprenyl phosphate-4-amino-4-deoxy-L-arabinose + Formate | cytosol | - | - | -
Transport (cytoplasm to periplasm) | Undecaprenyl phosphate-4-amino-4-deoxy-L-arabinose [cytosol] => Undecaprenyl phosphate-4-amino-4-deoxy-L-arabinose [periplasm] | several | - | - | -
Enterobacterial common antigen (x4) O-antigen ligase (periplasm) | (enterobacterial common antigen)x4 undecaprenyl-diphosphate + Core oligosaccharide lipid A => Undecaprenyl diphosphate + (enterobacterial common antigen)x4 core oligosaccharide lipid A + H+ | periplasm | - | waaL [b3622] | -
Enterobacterial common antigen (x4) core oligosaccharide lipid A transport (periplasm to extracellular) | (enterobacterial common antigen)x4 core oligosaccharide lipid A [periplasm] => (enterobacterial common antigen)x4 core oligosaccharide lipid A [extracellular space] | several | - | - | -
Lipid A transport via ABC system (periplasm) | H2O [cytosol] + KDO(2)-lipid (A) [cytosol] + ATP [cytosol] => Phosphate [cytosol] + KDO(2)-lipid (A) [periplasm] + ADP [cytosol] + H+ [cytosol] | several | - | msbA [b0914] | -
Phosphoethanolamine transferase (c-C16:1) | KDO(2)-lipid (A) + Phosphatidylethanolamine (dioctadec-11-enoyl, n-C18:1) => Phosphoethanolamine KDO(2)-lipid (A) + 1,2-Diacyl-sn-glycerol (dioctadec-11-enoyl, n-C18:1) | periplasm | - | eptB [b3546] | -
Phosphoethanolamine lipid A transport via vector (periplasm to extracellular) | Phosphoethanolamine KDO(2)-lipid (A) [periplasm] => Phosphoethanolamine KDO(2)-lipid (A) [extracellular space] | several | - | - | -
Lipid A transport via vector (periplasm to extracellular) | KDO(2)-lipid (A) [periplasm] => KDO(2)-lipid (A) [extracellular space] | several | - | - | -
Lipid A:hexadecanoate transferase (n-C16:0) (extracellular membrane) | Hexadecanoate (n-C16:0) + KDO(2)-lipid (A) + H+ => H2O + Hepta-acylated KDO(2)-lipid (A) | extracellular space | - | pagP [b0622] | -
Phosphoethanolamine transferase (c-C16:1) | KDO(2)-lipid (A) + Phosphatidylethanolamine (dihexadec-9enoyl, n-C16:1) => Phosphoethanolamine KDO(2)-lipid (A) + 1,2-Diacyl-sn-glycerol (dihexadec-9-enoyl, n-C16:1) | periplasm | - | eptB [b3546] | -
Enterobacterial common antigen transferase (flippase, cytoplasm to periplasm) | Undecaprenyl-diphospho N-acetylglucosamine-N-acetylmannosaminuronate-N-acetamido-4,6-dideoxy-D-galactose [cytosol] => Undecaprenyl-diphospho N-acetylglucosamine-N-acetylmannosaminuronate-N-acetamido-4,6-dideoxy-D-galactose [periplasm] | several | - | wzxE [b3792] | -
Enterobacterial common antigen polymerase (periplasm) | (enterobacterial common antigen)x3 undecaprenyl-diphosphate + Undecaprenyl-diphospho N-acetylglucosamine-N-acetylmannosaminuronate-N-acetamido-4,6-dideoxy-D-galactose => (enterobacterial common antigen)x4 undecaprenyl-diphosphate + H+ + Undecaprenyl diphosphate | periplasm | - | wzyE [b3793] and wzzE [b3785] | -
Enterobacterial common antigen polymerase (periplasm) | 2 Undecaprenyl-diphospho N-acetylglucosamine-N-acetylmannosaminuronate-N-acetamido-4,6-dideoxy-D-galactose => H+ + Undecaprenyl diphosphate + (enterobacterial common antigen)x2 undecaprenyl-diphosphate | periplasm | - | wzyE [b3793] and wzzE [b3785] | -
Enterobacterial common antigen polymerase (periplasm) | (enterobacterial common antigen)x2 undecaprenyl-diphosphate + Undecaprenyl-diphospho N-acetylglucosamine-N-acetylmannosaminuronate-N-acetamido-4,6-dideoxy-D-galactose => H+ + (enterobacterial common antigen)x3 undecaprenyl-diphosphate + Undecaprenyl diphosphate | periplasm | - | wzyE [b3793] and wzzE [b3785] | -
Sedoheptulose 7-phosphate isomerase | Sedoheptulose 7-phosphate => D-Glycero-D-manno-heptose 7-phosphate | cytosol | 5.3.1.28 | gmhA [b0222] | -
D-glycero-D-manno-heptose 7-phosphate kinase | ATP + D-Glycero-D-manno-heptose 7-phosphate => ADP + D-Glycero-D-manno-heptose 1,7-bisphosphate + H+ | cytosol | - | hldE [b3052] | -
D-glycero-D-manno-heptose 1,7-bisphosphate phosphatase | H2O + D-Glycero-D-manno-heptose 1,7-bisphosphate => D-Glycero-D-manno-heptose 1-phosphate + Phosphate | cytosol | - | gmhB [b0200] | -
D-glycero-D-manno-hepose 1-phosphate adenyltransferase | D-Glycero-D-manno-heptose 1-phosphate + H+ + ATP => ADP-D-glycero-D-manno-heptose + Diphosphate | cytosol | 2.7.7.70 | hldE [b3052] | -
ADP-D-glycero-D-manno-heptose epimerase | ADP-D-glycero-D-manno-heptose => ADP-L-glycero-D-manno-heptose | cytosol | 5.1.3.20 | rfaD [b3619] | -
UDP-glucuronate C-4'' decarboxylase | UDP-D-glucuronate + NAD+ => CO2 + NADH + UDP-4-keto-pyranose | cytosol | 1.1.1.305 | arnA [b2255] | -
UDP-4''-ketopentose:UDP-4-amino-4-deoxy-L-arabinose aminotransferase | L-Glutamate + UDP-4-keto-pyranose <=> 2-Oxoglutarate + Uridine 5''-diphospho-{beta}-4-deoxy-4-amino-L-arabinose | cytosol | 2.6.1.87 | arnB [b2253] | -
UDP-L-Ara4N formyltransferase | 10-Formyltetrahydrofolate + Uridine 5''-diphospho-{beta}-4-deoxy-4-amino-L-arabinose => H+ + 5,6,7,8-Tetrahydrofolate + Uridine 5''-diphospho-{beta}-4-deoxy-4-formamido-L-arabinose | cytosol | 2.1.2.13 | arnA [b2255] | -

Genes: lpxK, lpxC, pagP, waaF, waaC, wzyE, wzzE, hldE, waaS, msbA, wbbJ, waaB, wzzB, wbbH, wbbK, lpxB, kdsB, waaA, waaJ, waaL, kdsC, kdsA, waaG, eptB, wzxE, lpxD, rfbX, waaU, lpxH, arnA, arnT, lpxM, lpxP, lpxL, waaY, waaP, gmhB, gmhA, waaZ, wbbI, acpP, lpxA, rfaD, waaO, arnC, waaQ, arnB

Subsystem: Lipopolysaccharide Biosynthesis / Recycling